Organism: Escherichia coli
Category: Metabolic

Description:
Phospholipids are membrane components in E. coli. The major phospholipids of E. coli are phosphatidylethanolamine, phosphatidylglycerol and cardiolipin. All phospholipids contain sn-glycerol-3-phosphate esterified with fatty acids at the sn-1 and sn-2 positions. The reaction starts from a glycerone phosphate (dihydroxyacetone phosphate) produced in glycolysis. The glycerone phosphate is transformed to a sn-glycerol 3-phosphate (glycerol 3 phosphate) by NADPH driven glycerol-3-phosphate dehydrogenase. Sn-glycerol 3-phosphate is transformed to a 1-acyl-sn-glycerol 3-phosphate(1-oleyl-2-lyso-phosphatidate , 1-palmitoylglycerol 3-phosphate , 1-stearoyl-sn-glycerol 3-phosphate). This can be achieve by a sn-glycerol-3-phosphate 1-0-acyltransferase that interacts either with a long-chain acyl-CoA or with an acyl-[acp]. The 1-acyl-sn-glycerol 3-phosphate is transformed into a 1,2-diacyl-sn-glycerol 3-phosphate through a 1-acylglycerol-3-phosphate O-acyltransferase. This compound is then converted into a CPD-diacylglycerol through a CTP (phosphatidate cytididyltransferase. CPD-diacylglycerol can be transformed either to a L-1-phosphatidylserine or a L-1-phosphatidylglycerol-phosphate through a phosphatidylserine synthase or a phosphatidylglycerophosphate synthase respectively. The L-1-phosphatidylserine transforms into L-1-phosphatidylethanolamine through a phosphatidylserine decarboxylase, o the other hand L-1-phosphatidylglycerol-phosphate gets transformed into a L-1-phosphatidyl-glycerol through a phosphatidylglycerophosphatase. These 2 products combines produce a cardiolipin and a ethanolamine. The L-1 phosphatidyl-glycerol can also interact with cardiolipin synthase resulting in a glycerol and a cardiolipin.

Proteins:
Pyruvate dehydrogenase

Genes in the diagram:
gpsA, plsB, plsC, cdsA, pssA, psd, pgsA, pgpB, pgpA, clsC

Metabolites:
Carbon dioxide; CDP-DG(10:0/16:1(11Z)); Coenzyme A; Cytidine monophosphate; Cytidine triphosphate; Decanoyl-CoA; DG(10:0/16:1(11Z)/0:0); Dihydroxyacetone phosphate; Ethanolamine; Glycerol 3-phosphate; Hydrogen Ion; L-Serine; LysoPA(10:0/0:0); NADP; NADPH; PE(10:0/16:1(11Z)); PG(10:0/16:1(11Z)); PGP(10:0/16:1(11Z)); Phosphate; PS(10:0/16:1(11Z)); Pyrophosphate; Water

References:
PMID 26443744

Pathway: Phospholipid Biosynthesis CL(10:0/16:1(11Z)/16:1(11Z)/18:1(11Z)) (PW756899)